Cardiolipin Biosynthesis CL(20:5(5Z,8Z,11Z,14Z,17Z)/16:0/22:5(4Z,7Z,10Z,13Z,16Z)/22:5(4Z,7Z,10Z,13Z,16Z)) (SMP0682285)

Organism: Rattus norvegicus
Category: Metabolite Pathway / Metabolic

Description:
Cardiolipin (CL) is an important component of the inner mitochondrial membrane where it constitutes about 20% of the total lipid composition. It is essential for the optimal function of numerous enzymes that are involved in mitochondrial energy metabolism (Wikipedia). Cardiolipin biosynthesis occurs mainly in the mitochondria, but there also exists an alternative synthesis route for CDP-diacylglycerol that takes place in the endoplasmic reticulum. This second route may supplement this pathway. All membrane-localized enzymes are coloured dark green in the image. First, dihydroxyacetone phosphate (or glycerone phosphate) from glycolysis is used by the cytosolic enzyme glycerol-3-phosphate dehydrogenase [NAD(+)] to synthesize sn-glycerol 3-phosphate. Second, the mitochondrial outer membrane enzyme glycerol-3-phosphate acyltransferase esterifies an acyl-group to the sn-1 position of sn-glycerol 3-phosphate to form 1-acyl-sn-glycerol 3-phosphate (lysophosphatidic acid or LPA). Third, the enzyme 1-acyl-sn-glycerol-3-phosphate acyltransferase converts LPA into phosphatidic acid (PA or 1,2-diacyl-sn-glycerol 3-phosphate) by esterifying an acyl-group to the sn-2 position of the glycerol backbone. PA is then transferred to the inner mitochondrial membrane to continue cardiolipin synthesis. Fourth, magnesium-dependent phosphatidate cytidylyltransferase catalyzes the conversion of PA into CDP-diacylglycerol. Fifth, CDP-diacylglycerol--glycerol-3-phosphate 3-phosphatidyltransferase synthesizes phosphatidylglycerophosphate (PGP). Sixth, phosphatidylglycerophosphatase and protein-tyrosine phosphatase dephosphorylates PGP to form phosphatidylglycerol (PG). Last, cardiolipin synthase catalyzes the synthesis of cardiolipin by transferring a phosphatidyl group from a second CDP-diacylglycerol to PG. It requires a divalent metal cation cofactor.

References:
PMID 15057822, PMID 22673903, PMID 15489334, PMID 15632090